A KEGG organism pathway
Organism: Aeromonas hydrophila AL06-06 (Prokaryotes > Bacteria > other Gammaproteobacteria > Aeromonas)
Projected from a reference pathway through KEGG orthologs, so not all of it need apply to this organism.
Only part of this genome's gene assignments is listed here.

Reactions:
* L-Aspartate => 4-Phospho-L-aspartate. ATP + L-Aspartate <=> ADP + 4-Phospho-L-aspartate (R00480, EC 2.7.2.4). Catalysed by aspartate kinase: RY45_13345, RY45_19220; bifunctional aspartokinase / homoserine dehydrogenase 1: thrA (RY45_15580); bifunctional aspartokinase / homoserine dehydrogenase 2: RY45_03390.
* Sulfate => Adenylyl sulfate. ATP + Sulfate <=> Diphosphate + Adenylyl sulfate (R00529, EC 2.7.7.4). Catalysed by sulfate adenylyltransferase subunit 1: RY45_18325; sulfate adenylyltransferase subunit 2: RY45_18330.
* Pyruvate + L-Aspartate 4-semialdehyde => (2S,4S)-4-Hydroxy-2,3,4,5-tetrahydrodipicolinate. L-Aspartate 4-semialdehyde + Pyruvate <=> (2S,4S)-4-Hydroxy-2,3,4,5-tetrahydrodipicolinate + H2O (R10147, EC 4.3.3.7). Catalysed by 4-hydroxy-tetrahydrodipicolinate synthase: RY45_04975, RY45_19655.
* (2S,4S)-4-Hydroxy-2,3,4,5-tetrahydrodipicolinate => 2,3,4,5-Tetrahydrodipicolinate. 2,3,4,5-Tetrahydrodipicolinate + NAD+ + H2O <=> (2S,4S)-4-Hydroxy-2,3,4,5-tetrahydrodipicolinate + NADH + H+ (R04198, EC 1.17.1.8). Catalysed by 4-hydroxy-tetrahydrodipicolinate reductase: RY45_14335.
* (2S,4S)-4-Hydroxy-2,3,4,5-tetrahydrodipicolinate => 2,3,4,5-Tetrahydrodipicolinate. 2,3,4,5-Tetrahydrodipicolinate + NADP+ + H2O <=> (2S,4S)-4-Hydroxy-2,3,4,5-tetrahydrodipicolinate + NADPH + H+ (R04199, EC 1.17.1.8). Catalysed by 4-hydroxy-tetrahydrodipicolinate reductase: RY45_14335.

Other genes on the map:
* RY45_10425: aspartate-semialdehyde dehydrogenase [K00133; EC 1.2.1.11]
* RY45_14085: aspartate-semialdehyde dehydrogenase [K00133; EC 1.2.1.11]

The pathway described above: Monobactam biosynthesis - Aeromonas hydrophila AL06-06
KEGG pathway ahh00261
Class: Metabolism > Biosynthesis of other secondary metabolites

Monobactams are beta-lactam antibiotics containing a monocyclic beta-lactam nucleus, which is structurally different from penicillin and cephalosporin core structures with another fused ring. This diagram shows biosynthesis of nocardicin A, a naturally occurring monobactam, via the pentapeptide formed by condensation of L-4-hydroxyphenylglycine (L-pHPG), L-arginine and L-serine. Other naturally occurring monobactams are also shown but the biosynthetic pathway is not yet fully characterized. Sulfazecin and other 3-aminomonobactamic acid derivatives are derived from serine or threonine, and tabtoxinine-beta-lactam is a phytotoxin. Aztreonam, a synthetic monobactam originally isolated as SQ 26,180 from Chromobacterium violaceum, is the first clinically used monobactam.
